Nucleotide Salvage Pathway in an organism or community that the file does not name
Subsystem of iSynCJ816 (hongzhonglu/AlphaGEM), a genome-scale metabolic model of an organism or community that the file does not name. It holds 63 reactions and 43 genes.
The model file names no subsystems; reactions are grouped by the subsystem or pathway that their identifiers have in BiGG, VMH, KEGG or MetaCyc, so a group may be only a fragment of its pathway.

- ATP C10H12N5O13P3 + DUMP C9H11N2O8P ⇌ ADP C10H12N5O10P2 + DUDP C9H11N2O11P2 in the cytosol. Uridylate kinase (dUMP) (EC 2.7.4.13, 2.7.4.4, 2.7.4.9), encoded by tmk [SGL_RS12945]. Rhea 30658, 30655; KEGG R02098; MetaNetX MNXR105160.
- ATP C10H12N5O13P3 + DUDP C9H11N2O11P2 ⇌ ADP C10H12N5O10P2 + DUTP C9H11N2O14P3 in the cytosol. Nucleoside-diphosphate kinase (ATP:dUDP) (EC 2.7.4.6), encoded by SGL_RS12365. Rhea 28584, 28583; KEGG R02331; MetaNetX MNXR101938.
- ATP C10H12N5O13P3 + GDP C10H12N5O11P2 ⇌ ADP C10H12N5O10P2 + GTP C10H12N5O14P3 in the cytosol. Nucleoside-diphosphate kinase (ATP:GDP) (EC 2.7.4.6), encoded by SGL_RS12365. Rhea 27689, 27686; KEGG R00330; MetaNetX MNXR96119.
- GDP C10H12N5O11P2 + Reduced thioredoxin → DGDP C10H12N5O10P2 + H2O + Oxidized thioredoxin in the cytosol. Ribonucleoside-diphosphate reductase (GDP) (EC 1.17.4.1), encoded by SGL_RS18250 and SGL_RS10995. KEGG R02019; MetaNetX MNXR104062.
- ATP C10H12N5O13P3 + DGDP C10H12N5O10P2 ⇌ ADP C10H12N5O10P2 + DGTP C10H12N5O13P3 in the cytosol. Nucleoside-diphosphate kinase (ATP:dGDP) (EC 2.7.4.6), encoded by SGL_RS12365. Rhea 27692, 27690; KEGG R01857; MetaNetX MNXR96118.
- DGTP C10H12N5O13P3 + H2O → Deoxyguanosine + Inorganic triphosphate in the cytosol. Nucleoside triphosphate tripolyhydrolase (EC 3.1.5.1), encoded by SGL_RS14375. Rhea 15196, 15195; KEGG R01856; MetaNetX MNXR102057.
- GTP C10H12N5O14P3 + H2O → GMP C10H12N5O8P + H+ + Diphosphate in the cytosol. Nucleoside triphosphate pyrophosphorylase (gtp) (EC 3.6.1.8, 3.6.1.-, 3.6.1.9), encoded by SGL_RS18250 and SGL_RS10995. Rhea 29391, 29392; KEGG R00426; MetaNetX MNXR102052.
- ATP C10H12N5O13P3 + GMP C10H12N5O8P ⇌ ADP C10H12N5O10P2 + GDP C10H12N5O11P2 in the cytosol. Guanylate kinase (GMP:ATP) (EC 2.7.4.8), encoded by SGL_RS02240. Rhea 20783, 20782; KEGG R00332; MetaNetX MNXR100144.
- ATP + GMP C10H12N5O8P ⇌ ADP C10H12N5O10P2 + GDP C10H12N5O11P2 in the cytosol. Guanylate kinase (GMP:ATP) (EC 2.7.4.8), encoded by SYNPCC7942_RS06100. Rhea 20783, 20782; KEGG R00332; MetaNetX MNXR100144.
- AMP C10H12N5O7P + H2O → Adenosine + Phosphate in the cytosol. 5'-nucleotidase (AMP) (EC 3.1.3.5), encoded by surE [SGL_RS18120] or surE [SGL_RS06530]. Rhea 29376, 29378; KEGG R00183; MetaNetX MNXR102037.
- Adenosine + Phosphate ⇌ Adenine + Alpha-D-Ribose 1-phosphate in the cytosol. Purine-nucleoside phosphorylase (Adenosine) (EC 2.4.2.1), no gene assigned. Rhea 27644, 27645; KEGG R01561; MetaNetX MNXR103343.
- Adenine + 5-Phospho-alpha-D-ribose 1-diphosphate ⇌ AMP C10H12N5O7P + Diphosphate in the cytosol. Adenine phosphoribosyltransferase (EC 2.4.2.8, 2.4.2.7), encoded by apt [SGL_RS09235]. Rhea 16610, 16612; KEGG R00190; MetaNetX MNXR95482.
- Adenosine + ATP → ADP C10H12N5O10P2 + AMP C10H12N5O7P + H+ in the cytosol. Adenosine kinase (EC 2.7.1.74, 2.7.1.20), no gene assigned. Rhea 20827, 20824; KEGG R00185; MetaNetX MNXR95456.
- AMP C10H12N5O7P + ATP C10H12N5O13P3 ⇌ 2 ADP C10H12N5O10P2 in the cytosol. Adenylate kinase (EC 2.7.4.3), encoded by SGL_RS02195 or SGL_RS05755. Rhea 12975, 12973; KEGG R00127; MetaNetX MNXR95450.
- ATP C10H12N5O13P3 + DAMP C10H12N5O6P ⇌ ADP C10H12N5O10P2 + DADP C10H12N5O9P2 in the cytosol. Deoxyadenylate kinase (EC 2.7.4.11, 2.7.4.13, 2.7.4.3), encoded by SGL_RS02195 or SGL_RS05755. Rhea 23100, 23103; KEGG R01547; MetaNetX MNXR96117.
- ATP C10H12N5O13P3 + DADP C10H12N5O9P2 ⇌ ADP C10H12N5O10P2 + DATP C10H12N5O12P3 in the cytosol. Nucleoside-diphosphate kinase (ATP:dADP) (EC 2.7.4.6), encoded by SGL_RS12365. Rhea 27675, 27674; KEGG R01137; MetaNetX MNXR101940.
- ATP + DAMP ⇌ ADP C10H12N5O10P2 + DADP C10H12N5O9P2 in the cytosol. Deoxyadenylate kinase (EC 2.7.4.11, 2.7.4.13, 2.7.4.3), encoded by SYNPCC7942_RS11240. Rhea 23100, 23103; KEGG R01547; MetaNetX MNXR96117.
- ATP + DADP C10H12N5O9P2 ⇌ ADP C10H12N5O10P2 + DATP in the cytosol. Nucleoside-diphosphate kinase (ATP:dADP) (EC 2.7.4.6), encoded by SYNPCC7942_RS12670. Rhea 27675, 27674; KEGG R01137; MetaNetX MNXR101940.
- 5-Phospho-alpha-D-ribose 1-diphosphate + Uracil → Diphosphate + UMP C9H11N2O9P in the cytosol. Uracil phosphoribosyltransferase (EC 2.4.2.9), encoded by pyrR [SGL_RS14540] or upp [SGL_RS02850]. Rhea 13018, 13019; KEGG R00966; MetaNetX MNXR105142.
- ATP C10H12N5O13P3 + UMP C9H11N2O9P ⇌ ADP C10H12N5O10P2 + UDP C9H11N2O12P2 in the cytosol. UMP kinase (EC 2.7.4.4, 2.7.4.22, 2.7.4.14), encoded by SGL_RS12175 or SGL_RS10105. Rhea 24400, 24402; KEGG R00158; MetaNetX MNXR105118.
- ATP C10H12N5O13P3 + UDP C9H11N2O12P2 ⇌ ADP C10H12N5O10P2 + UTP C9H11N2O15P3 in the cytosol. Nucleoside-diphosphate kinase (ATP:UDP) (EC 2.7.4.6), encoded by SGL_RS12365. Rhea 25101, 25098; KEGG R00156; MetaNetX MNXR101935.
- H2O + UTP C9H11N2O15P3 → H+ + Diphosphate + UMP C9H11N2O9P in the cytosol. Nucleoside triphosphate pyrophosphorylase (utp) (EC 3.6.1.8, 3.6.1.9), encoded by SGL_RS04290. Rhea 29397, 29398; KEGG R00662; MetaNetX MNXR102055.
- ATP + UMP C9H11N2O9P ⇌ ADP C10H12N5O10P2 + UDP C9H11N2O12P2 in the cytosol. UMP kinase (EC 2.7.4.4, 2.7.4.22, 2.7.4.14), encoded by SYNPCC7942_RS02570. Rhea 24400, 24402; KEGG R00158; MetaNetX MNXR105118.
- Reduced thioredoxin + UDP C9H11N2O12P2 → DUDP C9H11N2O11P2 + H2O + Oxidized thioredoxin in the cytosol. Ribonucleoside-diphosphate reductase (UDP) (EC 1.17.4.1), encoded by SGL_RS04290. KEGG R02018; MetaNetX MNXR104066.
- H+ + Phosphoenolpyruvate + UDP C9H11N2O12P2 → Pyruvate + UTP C9H11N2O15P3 in the cytosol. Pyruvate kinase(2) (EC 2.7.1.40), encoded by SGL_RS15640 or pyk [SGL_RS07035]. KEGG R00659; MetaNetX MNXR103372.
- H2O + UTP C9H11N2O15P3 → H+ + Diphosphate + UMP C9H11N2O9P in the cytosol. Nucleoside triphosphate pyrophosphorylase (utp) (EC 3.6.1.8, 3.6.1.9), encoded by SYNPCC7942_RS07630. Rhea 29397, 29398; KEGG R00662; MetaNetX MNXR102055.
- ATP + UDP C9H11N2O12P2 ⇌ ADP C10H12N5O10P2 + UTP C9H11N2O15P3 in the cytosol. Nucleoside-diphosphate kinase (ATP:UDP) (EC 2.7.4.6), encoded by SYNPCC7942_RS12670. Rhea 25101, 25098; KEGG R00156; MetaNetX MNXR101935.
- ATP C10H12N5O13P3 → CAMP C10H11N5O6P + Diphosphate in the cytosol. Adenylate cyclase (EC 4.6.1.1), encoded by SGL_RS03900 or SGL_RS08610 or SGL_RS08340. Rhea 15389, 15390; KEGG R00089; MetaNetX MNXR95444.
- ADPribose C15H21N5O14P2 + H2O → AMP C10H12N5O7P + 2 H+ + Alpha-D-Ribose 5-phosphate in the cytosol. ADPribose diphosphatase (EC 3.6.1.13), encoded by SGL_RS02230 or SGL_RS05525. MetaNetX MNXR95480.
- GTP C10H12N5O14P3 + H2O → GDP C10H12N5O11P2 + H+ + Phosphate in the cytosol. Nucleoside-triphosphatase (GTP) (EC 3.6.1.5, 3.6.5.5, 3.6.1.15, 3.6.5.3, 3.6.5.1, 3.6.5.2, 3.6.5.6, 3.6.5.4), encoded by SGL_RS15140 and fusA [SGL_RS10930] and tuf [SGL_RS10925] and SGL_RS17200 and rdgB [SGL_RS12040]. Rhea 19669, 19671; KEGG R00335; MetaNetX MNXR102043.
- AMP C10H12N5O7P + H2O → Adenine + Alpha-D-Ribose 5-phosphate in the cytosol. AMP nucleosidase (EC 3.2.2.4), no gene assigned. MetaNetX MNXR95827.
- H2O + ITP C10H11N4O14P3 → H+ + IMP C10H11N4O8P + Diphosphate in the cytosol. Nucleoside triphosphate pyrophosphorylase (itp) (EC 3.6.1.8, 3.6.1.-, 3.6.1.9), encoded by SGL_RS04290. Rhea 29399, 29402; KEGG R00720; MetaNetX MNXR102056.
- ATP C10H12N5O13P3 + H+ + Nicotinate D-ribonucleotide ⇌ Deamino-NAD+ + Diphosphate in the cytosol. Nicotinate-nucleotide adenylyltransferase (EC 2.7.7.18, 2.7.7.1), encoded by SGL_RS05460 or SGL_RS16030. Rhea 22863, 22861; KEGG R03005; MetaNetX MNXR101978.
- ATP + H+ + Nicotinate D-ribonucleotide ⇌ Deamino-NAD+ + Diphosphate in the cytosol. Nicotinate-nucleotide adenylyltransferase (EC 2.7.7.18, 2.7.7.1), encoded by SYNPCC7942_RS01040 or SYNPCC7942_RS00540. Rhea 22863, 22861; KEGG R03005; MetaNetX MNXR101978.
- GTP C10H12N5O14P3 → 3',5'-Cyclic GMP + Diphosphate in the cytosol. Guanylate cyclase (EC 4.6.1.2, 4.6.1.1), encoded by SGL_RS03900 or SGL_RS08610 or SGL_RS08340. Rhea 13668, 13667; KEGG R00434; MetaNetX MNXR100463.
- ATP C10H12N5O13P3 + Thymidine C10H14N2O5 → ADP C10H12N5O10P2 + DTMP C10H13N2O8P + H+ in the cytosol. Thymidine kinase (ATP:thymidine) (EC 2.7.1.145, 2.7.1.21), encoded by tmk [SGL_RS12945]. Rhea 19130, 19132; KEGG R01567; MetaNetX MNXR104885.
- ATP C10H12N5O13P3 + DTMP C10H13N2O8P ⇌ ADP C10H12N5O10P2 + DTDP C10H13N2O11P2 in the cytosol. DTMP kinase (EC 2.7.4.13, 2.7.4.12, 2.7.4.9), encoded by tmk [SGL_RS12945]. Rhea 13520, 13518; KEGG R02094; MetaNetX MNXR97804.
- ATP C10H12N5O13P3 + DTDP C10H13N2O11P2 ⇌ ADP C10H12N5O10P2 + DTTP C10H13N2O14P3 in the cytosol. Nucleoside-diphosphate kinase (ATP:dTDP) (EC 2.7.4.6), encoded by SGL_RS12365. Rhea 27682, 27684; KEGG R02093; MetaNetX MNXR101937.
- DUMP C9H11N2O8P + 5,10-Methylenetetrahydrofolate → 7,8-Dihydrofolate + DTMP C10H13N2O8P in the cytosol. Thymidylate synthase (EC 2.1.1.45), encoded by SGL_RS04435. Rhea 12106, 12104; KEGG R02101; MetaNetX MNXR104889.
- ADP C10H12N5O10P2 + Reduced thioredoxin → DADP C10H12N5O9P2 + H2O + Oxidized thioredoxin in the cytosol. Ribonucleoside-diphosphate reductase (ADP) (EC 1.17.4.1), encoded by SGL_RS18250 and SGL_RS10995. KEGG R02017; MetaNetX MNXR104060.
- Adenine + 5-Phospho-alpha-D-ribose 1-diphosphate ⇌ Diphosphate + AMP C10H12N5O7P in the cytosol. Adenine phosphoribosyltransferase (EC 2.4.2.8, 2.4.2.7), encoded by Synpcc7942_2454. Rhea 16610, 16612; KEGG R00190; MetaNetX MNXR95482.
- Carbamate + 2 H+ → CO2 + Ammonium in the cytosol. Carbamate deaminase (EC 4.2.1.104, 3.5.1.110), no gene assigned. Rhea 15652, 15651; KEGG R07316; MetaNetX MNXR96481.
- ATP + DTMP ⇌ DTDP + ADP C10H12N5O10P2 in the cytosol. DTMP kinase (EC 2.7.4.13, 2.7.4.12, 2.7.4.9), encoded by SYNPCC7942_RS00470. Rhea 13520, 13518; KEGG R02094; MetaNetX MNXR97804.
- ATP + DTDP ⇌ ADP C10H12N5O10P2 + DTTP in the cytosol. Nucleoside-diphosphate kinase (ATP:dTDP) (EC 2.7.4.6), encoded by SYNPCC7942_RS12670. Rhea 27682, 27684; KEGG R02093; MetaNetX MNXR101937.
- DCDP + ATP ⇌ DCTP + ADP C10H12N5O10P2 in the cytosol. Nucleoside-diphosphate kinase (ATP:dCDP) (EC 2.7.4.6), encoded by SYNPCC7942_RS12670. Rhea 27678, 27681; KEGG R02326; MetaNetX MNXR101939.
- DCTP + H2O + H+ → DUTP + Ammonium in the cytosol. DCTP deaminase (EC 3.5.4.13), encoded by SYNPCC7942_RS03695. Rhea 22683, 22681; KEGG R02325; MetaNetX MNXR97201.
- ATP + DUDP ⇌ ADP C10H12N5O10P2 + DUTP in the cytosol. Nucleoside-diphosphate kinase (ATP:dUDP) (EC 2.7.4.6), encoded by SYNPCC7942_RS12670. Rhea 28584, 28583; KEGG R02331; MetaNetX MNXR101938.
- DAMP + H2O ⇌ Deoxyadenosine + Phosphate in the cytosol. 5'-nucleotidase (dAMP) (EC 3.1.3.5, 3.1.3.89), encoded by SYNPCC7942_RS10465. Rhea 29371, 29374; KEGG R02088; MetaNetX MNXR102036.
- AMP C10H12N5O7P + H2O → Adenosine + Phosphate in the cytosol. 5'-nucleotidase (AMP) (EC 3.1.3.5), encoded by SYNPCC7942_RS10465. Rhea 29376, 29378; KEGG R00183; MetaNetX MNXR102037.
- GTP C10H12N5O14P3 + H2O → GMP C10H12N5O8P + H+ + Diphosphate in the cytosol. Nucleoside triphosphate pyrophosphorylase (gtp) (EC 3.6.1.8, 3.6.1.-, 3.6.1.9), encoded by SYNPCC7942_RS07630. Rhea 29391, 29392; KEGG R00426; MetaNetX MNXR102052.
- AMP C10H12N5O7P + ATP ⇌ 2 ADP C10H12N5O10P2 in the cytosol. Adenylate kinase (EC 2.7.4.3), encoded by SYNPCC7942_RS11240. Rhea 12975, 12973; KEGG R00127; MetaNetX MNXR95450.
- DUMP + ATP ⇌ DUDP + ADP C10H12N5O10P2 in the cytosol. Uridylate kinase (dUMP) (EC 2.7.4.13, 2.7.4.4, 2.7.4.9), encoded by SYNPCC7942_RS00470. Rhea 30658, 30655; KEGG R02098; MetaNetX MNXR105160.
- Uracil + 5-Phospho-alpha-D-ribose 1-diphosphate → Diphosphate + UMP C9H11N2O9P in the cytosol. Uracil phosphoribosyltransferase (EC 2.4.2.9), encoded by SYNPCC7942_RS08725. Rhea 13018, 13019; KEGG R00966; MetaNetX MNXR105142.
- ATP + GDP C10H12N5O11P2 ⇌ ADP C10H12N5O10P2 + GTP C10H12N5O14P3 in the cytosol. Nucleoside-diphosphate kinase (ATP:GDP) (EC 2.7.4.6), encoded by SYNPCC7942_RS12670. Rhea 27689, 27686; KEGG R00330; MetaNetX MNXR96119.
- DGDP + ATP ⇌ ADP C10H12N5O10P2 + DGTP in the cytosol. Nucleoside-diphosphate kinase (ATP:dGDP) (EC 2.7.4.6), encoded by SYNPCC7942_RS12670. Rhea 27692, 27690; KEGG R01857; MetaNetX MNXR96118.
- ATP C10H12N5O13P3 + CDP C9H12N3O11P2 ⇌ ADP C10H12N5O10P2 + CTP C9H12N3O14P3 in the cytosol. Nucleoside-diphosphate kinase (ATP:CDP) (EC 2.7.4.6), encoded by SGL_RS12365. Rhea 25240, 25239; KEGG R00570; MetaNetX MNXR101936.
- CTP C9H12N3O14P3 + H2O → CMP C9H12N3O8P + H+ + Diphosphate in the cytosol. Nucleoside triphosphate pyrophosphorylase (ctp) (EC 3.6.1.8, 3.6.1.9, 3.6.1.65), encoded by SGL_RS04290. Rhea 27765, 27763; KEGG R00515; MetaNetX MNXR102053.
- CMP C9H12N3O8P + H2O → Cytidine + Phosphate in the cytosol. 5'-nucleotidase (CMP) (EC 3.1.3.5, 3.1.3.91), encoded by surE [SGL_RS18120] or surE [SGL_RS06530]. Rhea 29370, 29368; KEGG R00511; MetaNetX MNXR102034.
- ATP C10H12N5O13P3 + CMP C9H12N3O8P ⇌ ADP C10H12N5O10P2 + CDP C9H12N3O11P2 in the cytosol. Cytidylate kinase (CMP) (EC 2.7.4.25, 2.7.4.14), encoded by SGL_RS10105. Rhea 11603, 11601; KEGG R00512; MetaNetX MNXR97047.
- CDP C9H12N3O11P2 + Reduced thioredoxin → DCDP C9H12N3O10P2 + H2O + Oxidized thioredoxin in the cytosol. Ribonucleoside-diphosphate reductase (CDP) (EC 1.17.4.1), encoded by SGL_RS18250 and SGL_RS10995. KEGG R02024; MetaNetX MNXR104064.
- ATP C10H12N5O13P3 + DCDP C9H12N3O10P2 ⇌ ADP C10H12N5O10P2 + DCTP C9H12N3O13P3 in the cytosol. Nucleoside-diphosphate kinase (ATP:dCDP) (EC 2.7.4.6), encoded by SGL_RS12365. Rhea 27678, 27681; KEGG R02326; MetaNetX MNXR101939.
- ATP + CMP C9H12N3O8P ⇌ ADP C10H12N5O10P2 + CDP C9H12N3O11P2 in the cytosol. Cytidylate kinase (CMP) (EC 2.7.4.25, 2.7.4.14), encoded by SYNPCC7942_RS05900. Rhea 11603, 11601; KEGG R00512; MetaNetX MNXR97047.
- ATP + CDP C9H12N3O11P2 ⇌ ADP C10H12N5O10P2 + CTP C9H12N3O14P3 in the cytosol. Nucleoside-diphosphate kinase (ATP:CDP) (EC 2.7.4.6), encoded by SYNPCC7942_RS12670. Rhea 25240, 25239; KEGG R00570; MetaNetX MNXR101936.

Genes: SGL_RS12365, SGL_RS04290, tmk, apt, SGL_RS18250, SGL_RS10995, surE, SGL_RS02240, SGL_RS02195, SGL_RS05755, SGL_RS14375, pyrR, upp, SGL_RS03900, SGL_RS08610, SGL_RS08340, SGL_RS02230, SGL_RS05525, SGL_RS15140, fusA, tuf, SGL_RS17200, rdgB, SGL_RS05460, SGL_RS16030, SGL_RS10105, SGL_RS12175, SGL_RS15640, pyk, SGL_RS04435, Synpcc7942_2454, SYNPCC7942_RS00470, SYNPCC7942_RS12670, SYNPCC7942_RS06100, SYNPCC7942_RS03695, SYNPCC7942_RS05900, SYNPCC7942_RS01040, SYNPCC7942_RS00540, SYNPCC7942_RS07630, SYNPCC7942_RS10465, SYNPCC7942_RS02570, SYNPCC7942_RS11240, SYNPCC7942_RS08725